One subsystem of Opt171101_1.gapfilled (migp11/consistency-analysis), a genome-scale metabolic model of an organism or community that the file does not name: 43 reactions and 17 genes.

1. dGTP:cytidine 5'-phosphotransferase, EC 2.7.1.48
   dGTP + Cytidine <-> dGDP + CMP  (cytosol)
   Genes: peg.1089

2. dGTP:uridine 5'-phosphotransferase, EC 2.7.1.48
   Uridine + dGTP <-> UMP + dGDP  (cytosol)
   Genes: peg.1089

3. ATP:uridine 5'-phosphotransferase, EC 2.7.1.48
   ATP + Uridine <-> UMP + ADP  (cytosol)
   Genes: peg.1089

4. dTTP:uridine 5'-phosphotransferase, EC 2.7.1.48
   TTP + Uridine <-> dTDP + UMP  (cytosol)
   Genes: peg.1089

5. dUTP:uridine 5'-phosphotransferase, EC 2.7.1.48
   dUTP + Uridine <-> UMP + dUDP  (cytosol)
   Genes: peg.1089

6. dCTP:uridine 5'-phosphotransferase, EC 2.7.1.48
   Uridine + dCTP <-> dCDP + UMP  (cytosol)
   Genes: peg.1089

7. dATP:uridine 5'-phosphotransferase, EC 2.7.1.48
   dATP + Uridine <-> UMP + dADP  (cytosol)
   Genes: peg.1089

8. UTP:uridine 5'-phosphotransferase, EC 2.7.1.48
   Uridine + UTP <-> UDP + UMP  (cytosol)
   Genes: peg.1089

9. GTP:uridine 5'-phosphotransferase, EC 2.7.1.48
   GTP + Uridine <-> GDP + UMP  (cytosol)
   Genes: peg.1089

10. ITP:uridine 5'-phosphotransferase, EC 2.7.1.48
   ITP + Uridine <-> UMP + IDP  (cytosol)
   Genes: peg.1089

11. ITP:cytidine 5'-phosphotransferase, EC 2.7.1.48
   Cytidine + ITP <-> IDP + CMP  (cytosol)
   Genes: peg.1455

12. ATP:nucleoside-diphosphate phosphatransferase, EC 2.7.4.6
   ATP + IDP <-> ITP + ADP  (cytosol)
   Genes: peg.1773

13. dATP:cytidine 5'-phosphotransferase, EC 2.7.1.48
   Cytidine + dATP <-> dADP + CMP  (cytosol)
   Genes: peg.1089

14. ATP:nucleoside-diphosphate phosphatransferase, EC 2.7.4.6
   ATP + dCDP <-> dCTP + ADP  (cytosol)
   Genes: peg.1773

15. dCTP:cytidine 5'-phosphotransferase, EC 2.7.1.48
   dCTP + Cytidine <-> CMP + dCDP  (cytosol)
   Genes: peg.1089

16. ATP:CMP phosphotransferase, EC 2.7.4.14, 2.7.4.25
   ADP + dCDP -> dCMP + ATP  (cytosol)
   Genes: peg.1455

17. ATP:dTMP phosphotransferase, EC 2.7.4.4, 2.7.4.9
   dUMP + ATP <-> ADP + dUDP  (cytosol)
   Genes: peg.2279

18. ATP:nucleoside-diphosphate phosphatransferase, EC 2.7.4.6
   dUDP + ATP <-> dUTP + ADP  (cytosol)
   Genes: peg.1773

19. dUTP:cytidine 5'-phosphotransferase, EC 2.7.1.48
   dUTP + Cytidine <-> dUDP + CMP  (cytosol)
   Genes: peg.1089

20. dTTP:cytidine 5'-phosphotransferase, EC 2.7.1.48
   Cytidine + TTP <-> CMP + dTDP  (cytosol)
   Genes: peg.1089

21. ATP:nucleoside-diphosphate phosphatransferase, EC 2.7.4.6
   dTDP + ATP <-> TTP + ADP  (cytosol)
   Genes: peg.1773

22. GTP:cytidine 5'-phosphotransferase, EC 2.7.1.-, 2.7.1.48
   Cytidine + GTP <-> CMP + GDP  (cytosol)
   Genes: peg.1089

23. ATP:cytidine 5'-phosphotransferase, EC 2.7.1.-, 2.7.1.213, 2.7.1.48
   ATP + Cytidine <-> ADP + CMP  (cytosol)
   Genes: peg.1089

24. ATP:CMP phosphotransferase, EC 2.7.4.14, 2.7.4.25
   CMP + ATP <-> ADP + CDP  (cytosol)
   Genes: peg.1455

25. ATP:nucleoside-diphosphate phosphatransferase, EC 2.7.4.6
   CDP + ATP <-> CTP + ADP  (cytosol)
   Genes: peg.1773

26. UTP:ammonia ligase(ADP-forming), EC 6.3.4.2
   UTP + NH3 + ATP <-> ADP + CTP + Phosphate + 2 H+  (cytosol)
   Genes: peg.438

27. Deoxycytidine aminohydrolase, EC 3.5.4.14, 3.5.4.5
   H2O + Deoxycytidine + H+ -> NH3 + Deoxyuridine  (cytosol)
   Genes: (peg.1187) or (peg.746)

28. ATP:deoxyuridine 5'-phosphotransferase, EC 2.7.1.21
   ATP + Deoxyuridine <-> ADP + dUMP  (cytosol)
   Genes: peg.922

29. 5,10-Methylenetetrahydrofolate:dUMP C-methyltransferase, EC 2.1.1.45
   dUMP + 5-10-Methylenetetrahydrofolate -> Dihydrofolate + dTMP  (cytosol)
   Genes: peg.585

30. ATP:dTMP phosphotransferase, EC 2.7.4.12, 2.7.4.13, 2.7.4.9
   dTMP + ATP -> ADP + dTDP  (cytosol)
   Genes: peg.835

31. ATP:thymidine 5'-phosphotransferase, EC 2.7.1.21
   Thymidine + ATP <-> ADP + dTMP  (cytosol)
   Genes: peg.922

32. Thymidylate 5'-phosphohydrolase, EC 3.1.3.35, 3.1.3.5
   H2O + dTMP -> Thymidine + H+ + Phosphate  (cytosol)
   Genes: MODULAR_GAPFILLING

33. deoxyuridine:orthophosphate 2-deoxy-D-ribosyltransferase, EC 2.4.2.1, 2.4.2.23, 2.4.2.3
   H+ + Phosphate + Deoxyuridine <-> deoxyribose-1-phosphate + Uracil  (cytosol)
   Genes: (peg.734) or (peg.738) or (peg.744)

34. Uridine:orthophosphate ribosyltransferase, EC 2.4.2.2, 2.4.2.3
   H+ + Uridine + Phosphate <-> Ribose 1-phosphate + Uracil  (cytosol)
   Genes: (peg.2062) or (peg.744)

35. UMP:pyrophosphate phosphoribosyltransferase, EC 2.4.2.9
   Uracil + PRPP -> UMP + PPi  (cytosol)
   Genes: peg.1155

36. Cytidine:orthophosphate alpha-D-ribosyltransferase, EC 2.4.2.2
   H+ + Cytidine + Phosphate <-> Ribose 1-phosphate + Cytosine  (cytosol)
   Genes: peg.744

37. Cytosine aminohydrolase, EC 3.5.4.1
   H2O + H+ + Cytosine -> NH3 + Uracil  (cytosol)
   Genes: MODULAR_GAPFILLING

38. ATP:nucleoside-diphosphate phosphatransferase, EC 2.7.4.6
   UDP + ATP <-> UTP + ADP  (cytosol)
   Genes: peg.1773

39. UTP:cytidine 5'-phosphotransferase, EC 2.7.1.48
   UTP + Cytidine <-> UDP + CMP  (cytosol)
   Genes: peg.1089

40. UTP:ammonia ligase(ADP-forming), EC 6.3.4.2
   L-Glutamine + UTP + H2O + ATP -> ADP + DL-Glutaminic acid + CTP + 2 H+ + Phosphate  (cytosol)
   Genes: peg.438

41. Nicotinate D-ribonucleoside:orthophosphate ribosyltransferase, EC 2.4.2.1
   Nicotinate D-ribonucleoside + Phosphate -> Ribose 1-phosphate + Niacin  (cytosol)
   Genes: (peg.734) or (peg.738)

42. TRDR, EC 1.6.4.5, 1.8.1.9
   NADPH + H+ + trdox -> NADP + trdrd  (cytosol)
   Genes: peg.1311

43. Cytidine aminohydrolase, EC 3.5.4.5
   H2O + H+ + Cytidine -> NH3 + Uridine  (cytosol)
   Genes: (peg.1187) or (peg.746)

Subsystem: pyrimidine conversions